One subsystem of RA10 (SystemsBioinformatics/pub-data), a genome-scale metabolic model of Pseudomonas putida KT2440: 3 reactions and 3 genes.

1. malate dehydrogenase (oxaloacetate-decarboxylating) (NADP+), EC 1.1.1.40
   (S)-malate + NADP+ => CO2 + NADPH + pyruvate  (system)
   Genes: PP_5085

2. carbonate dehydratase;beta-carbonic anhydrase, EC 4.2.1.1
   hydrogencarbonate + H+ <=> CO2 + H2O  (system)
   Genes: PP_0100
   Evidence: PMID 2433278

3. phosphoenolpyruvate carboxylase, EC 4.1.1.31
   hydrogencarbonate + phosphoenolpyruvate => oxaloacetate + phosphate  (system)
   Genes: PP_1505

Subsystem: C4 photosynthetic carbon assimilation cycle, NADP-ME type